A KEGG organism pathway
Organism: Stenotrophomonas sp. ASS1 (Prokaryotes > Bacteria > other Gammaproteobacteria > Stenotrophomonas)
Genes are placed on KEGG's reference pathway by orthology. The organism may not use every step.

[Reaction sequence 1]
(1) L-Glutamate => N-Acetyl-L-glutamate. Acetyl-CoA + L-Glutamate <=> CoA + N-Acetyl-L-glutamate (R00259, EC 2.3.1.1). Catalysed by bifunctional N-acetylglutamate synthase/kinase: MG068_14115.
(2) N-Acetyl-L-glutamate => N-Acetyl-L-glutamate 5-phosphate. ATP + N-Acetyl-L-glutamate <=> ADP + N-Acetyl-L-glutamate 5-phosphate (R02649, EC 2.7.2.8). Catalysed by bifunctional N-acetylglutamate synthase/kinase: MG068_14115.
(3) N-Acetyl-L-glutamate 5-phosphate => N-Acetyl-L-glutamate 5-semialdehyde. N-Acetyl-L-glutamate 5-semialdehyde + Orthophosphate + NADP+ <=> N-Acetyl-L-glutamate 5-phosphate + NADPH + H+ (R03443, EC 1.2.1.38). Catalysed by N-acetyl-gamma-glutamyl-phosphate reductase: MG068_14105.
(4) N-Acetyl-L-glutamate 5-semialdehyde => N-Acetylornithine. N-Acetylornithine + 2-Oxoglutarate <=> N-Acetyl-L-glutamate 5-semialdehyde + L-Glutamate (R02283, EC 2.6.1.11). Catalysed by acetylornithine/N-succinyldiaminopimelate aminotransferase: MG068_16985.
(5) N-Acetylornithine + Carbamoyl phosphate => N-Acetyl-L-citrulline. Carbamoyl phosphate + N-Acetylornithine <=> Orthophosphate + N-Acetyl-L-citrulline (R07245, EC 2.1.3.9). Catalysed by N-acetylornithine carbamoyltransferase: MG068_14130.
(6) N-Acetyl-L-citrulline => L-Citrulline. N-Acetyl-L-citrulline + H2O <=> Acetate + L-Citrulline (R09107, EC 3.5.1.16). Catalysed by acetylornithine deacetylase: MG068_14120.
(7) L-Citrulline + L-Aspartate => N-(L-Arginino)succinate. ATP + L-Citrulline + L-Aspartate <=> AMP + Diphosphate + N-(L-Arginino)succinate (R01954, EC 6.3.4.5). Catalysed by argininosuccinate synthase: MG068_14125.
(8) N-(L-Arginino)succinate => L-Arginine + Fumarate. N-(L-Arginino)succinate <=> Fumarate + L-Arginine (R01086, EC 4.3.2.1). Catalysed by argininosuccinate lyase: argH (MG068_14100).

[Reaction sequence 2 (genes listed for only part of it)]
(1) Ammonia => L-Glutamine. ATP + L-Glutamate + Ammonia <=> ADP + Orthophosphate + L-Glutamine (R00253, EC 6.3.1.2). Catalysed by glutamine synthetase: glnA (MG068_00500), MG068_06730.
(2) L-Glutamine => Carbamoyl phosphate. 2 ATP + L-Glutamine + HCO3- + H2O <=> 2 ADP + Orthophosphate + L-Glutamate + Carbamoyl phosphate (R00575, EC 6.3.5.5). Catalysed by carbamoyl-phosphate synthase large subunit: MG068_09680; carbamoyl-phosphate synthase small subunit: MG068_09675.
(3) Carbamoyl phosphate => L-Citrulline. Reaction R01398. No gene is listed for this step.
(4) L-Citrulline => N-(L-Arginino)succinate. Reaction R01954 (MG068_14125), as in step 7 of reaction sequence 1.
(5) N-(L-Arginino)succinate => L-Arginine. Reaction R01086 (argH), as in step 8 of reaction sequence 1.
(6) L-Arginine => CO2 + Ammonia. Reaction R13308. No gene is listed for this step.

[Further reactions]
* N-Acetylornithine => L-Ornithine. N-Acetylornithine + H2O <=> Acetate + L-Ornithine (R00669, EC 3.5.1.16). Catalysed by acetylornithine deacetylase: MG068_14120.
* L-Arginine => L-Ornithine + Urea. L-Arginine + H2O <=> L-Ornithine + Urea (R00551, EC 3.5.3.1). Catalysed by arginase: rocF (MG068_01175).
* L-Glutamate <=> Ammonia. L-Glutamate + NAD+ + H2O <=> 2-Oxoglutarate + Ammonia + NADH + H+ (R00243, EC 1.4.1.2). Catalysed by glutamate dehydrogenase: MG068_13480.
* L-Glutamine => Ammonia. L-Glutamine + H2O <=> L-Glutamate + Ammonia (R00256, EC 6.3.5.5). Catalysed by carbamoyl-phosphate synthase large subunit: MG068_09680; carbamoyl-phosphate synthase small subunit: MG068_09675.
* 2-Oxoglutarate => L-Glutamate. L-Alanine + 2-Oxoglutarate <=> Pyruvate + L-Glutamate (R00258, EC 2.6.1.2). Catalysed by alanine-synthesizing transaminase: MG068_17380.

Name of this pathway: Arginine biosynthesis - Stenotrophomonas sp. ASS1
KEGG pathway stes00220
Class: Metabolism > Amino acid metabolism

[Modules complete in this genome]
* Ornithine biosynthesis, glutamate => ornithine (M00028)
* Arginine biosynthesis, glutamate => acetylcitrulline => arginine (M00845)
